One subsystem of Lactobacillus salivarius strain KLF003 (Tjmoutinho/Lactobacillus), a genome-scale metabolic model of Ligilactobacillus salivarius: 3 reactions and 5 genes.
The model file names no subsystems; reactions are grouped by the subsystem or pathway that their identifiers have in BiGG, VMH, KEGG or MetaCyc, so a group may be only a fragment of its pathway.

reaction | equation | compartment | EC | gene rule | PMID
ATP:acetate phosphotransferase | ATP + Acetate <-> ADP + Acetylphosphate | cytosol | 2.7.2.1, 2.7.2.15 | 1624__SBML_DOTXSBML_DOT__peg_._1530 or 1624__SBML_DOTXSBML_DOT__peg_._2186 | -
acetyl-CoA:phosphate acetyltransferase | Phosphate + Acetyl-CoA <-> CoA + Acetylphosphate | cytosol | 2.3.1.8 | 1624__SBML_DOTXSBML_DOT__peg_._1163 | -
L-arginine:taurine amidinotransferase | L-Arginine + Taurine <-> Ornithine + Taurocyamine | cytosol | 2.1.4.1 | 1624__SBML_DOTXSBML_DOT__peg_._138 or 1624__SBML_DOTXSBML_DOT__peg_._984 | -

Subsystem: Taurine and hypotaurine metabolism